Model Exported from COBRA Toolbox (gksuraishkumar/SPUM): Exchange reaction (part 5 of 7)
Organism: an organism or community that the file does not name
1139 reactions and 797 genes.

- 1,2-diisotetradecanoyl-sn-glycerol 3-phosphate + CTP <-> Diphosphate + CDP-1,2-diisotetradecanoylglycerol in the cytoplasm. isotetradecanoyl-phosphatidate cytidylyltransferase (EC 2.7.7.41), encoded by COBRAProtein494 [BMD_4147].
- L-Serine + CDP-1,2-diisotetradecanoylglycerol -> H+ + CMP + Diisotetradecanoylphosphatidylserine in the cytoplasm. isotetradecanoyl-CDPdiacylglycerol-serine O-phosphatidyltransferase (EC 2.7.8.8), encoded by COBRAProtein495 [BMD_2572] and COBRAProtein496 [BMD_4575].
- 2 H+ + Diisotetradecanoylphosphatidylserine <-> CO2 + Diisotetradecanoylphosphatidylethanolamine in the cytoplasm. isotetradecanoyl-phosphatidylserine decarboxylase (EC 4.1.1.65), encoded by COBRAProtein497 [BMD_4574].
- sn-Glycerol3-phosphate + CDP-1,2-diisotetradecanoylglycerol <-> CMP + Diisotetradecanoylphosphatidylglycerophosphate in the cytoplasm. isotetradecanoyl-CDPdiacylglycerol:sn-glycerol-3-phosphate 3-phosphatidyltransferase (EC 2.7.8.5), encoded by COBRAProtein502 [BMD_4108].
- H2O + Diisotetradecanoylphosphatidylglycerophosphate -> H+ + Orthophosphate + Diisotetradecanoylphosphatidylglycerol in the cytoplasm. isotetradecanoyl-Phosphatidylglycerophosphate phosphohydrolase (EC 3.1.3.27), encoded by COBRAProtein498 [BMD_0750] or COBRAProtein499 [BMD_4965].
- H+ + ATP + L-Lysine + Diisotetradecanoylphosphatidylglycerol -> AMP + Diphosphate + Isotetradecanoyllysylphophatidylglycerol in the cytoplasm. isotetradecanoyl-lysylphosphatidylglycerol synthesis, no gene assigned.
- 1,2-diisopentadecanoyl-sn-glycerol 3-phosphate + CTP <-> Diphosphate + CDP-1,2-diisopentadecanoylglycerol in the cytoplasm. isopentadecanoyl-phosphatidate cytidylyltransferase (EC 2.7.7.41), encoded by COBRAProtein494 [BMD_4147].
- L-Serine + CDP-1,2-diisopentadecanoylglycerol -> H+ + CMP + Diisopentadecanoylphosphatidylserine in the cytoplasm. isopentadecanoyl-CDPdiacylglycerol-serine O-phosphatidyltransferase (EC 2.7.8.8), encoded by COBRAProtein495 [BMD_2572] and COBRAProtein496 [BMD_4575].
- 2 H+ + Diisopentadecanoylphosphatidylserine <-> CO2 + Diisopentadecanoylphosphatidylethanolamine in the cytoplasm. isopentadecanoyl-phosphatidylserine decarboxylase (EC 4.1.1.65), encoded by COBRAProtein497 [BMD_4574].
- sn-Glycerol3-phosphate + CDP-1,2-diisopentadecanoylglycerol <-> CMP + Diisopentadecanoylphosphatidylglycerophosphate in the cytoplasm. isopentadecanoyl-CDPdiacylglycerol:sn-glycerol-3-phosphate 3-phosphatidyltransferase (EC 2.7.8.5), encoded by COBRAProtein502 [BMD_4108].
- H2O + Diisopentadecanoylphosphatidylglycerophosphate -> H+ + Orthophosphate + Diisopentadecanoylphosphatidylglycerol in the cytoplasm. isopentadecanoyl-Phosphatidylglycerophosphate phosphohydrolase (EC 3.1.3.27), encoded by COBRAProtein498 [BMD_0750] or COBRAProtein499 [BMD_4965].
- H+ + ATP + L-Lysine + Diisopentadecanoylphosphatidylglycerol -> AMP + Diphosphate + Isopentadecanoyllysylphophatidylglycerol in the cytoplasm. isopentadecanoyl-lysylphosphatidylglycerol synthesis, no gene assigned.
- 1,2-dianteisopentadecanoyl-sn-glycerol 3-phosphate + CTP <-> Diphosphate + CDP-1,2-dianteisopentadecanoylglycerol in the cytoplasm. anteisopentadecanoyl-phosphatidate cytidylyltransferase (EC 2.7.7.41), encoded by COBRAProtein494 [BMD_4147].
- L-Serine + CDP-1,2-dianteisopentadecanoylglycerol -> H+ + CMP + Dianteisopentadecanoylphosphatidylserine in the cytoplasm. anteisopentadecanoyl-CDPdiacylglycerol-serine O-phosphatidyltransferase (EC 2.7.8.8), encoded by COBRAProtein495 [BMD_2572] and COBRAProtein496 [BMD_4575].
- 2 H+ + Dianteisopentadecanoylphosphatidylserine <-> CO2 + Dianteisopentadecanoylphosphatidylethanolamine in the cytoplasm. anteisopentadecanoyl-phosphatidylserine decarboxylase (EC 4.1.1.65), encoded by COBRAProtein497 [BMD_4574].
- sn-Glycerol3-phosphate + CDP-1,2-dianteisopentadecanoylglycerol <-> CMP + Dianteisopentadecanoylphosphatidylglycerophosphate in the cytoplasm. anteisopentadecanoyl-CDPdiacylglycerol:sn-glycerol-3-phosphate 3-phosphatidyltransferase (EC 2.7.8.5), encoded by COBRAProtein502 [BMD_4108].
- H2O + Dianteisopentadecanoylphosphatidylglycerophosphate -> H+ + Orthophosphate + Dianteisopentadecanoylphosphatidylglycerol in the cytoplasm. anteisopentadecanoyl-Phosphatidylglycerophosphate phosphohydrolase (EC 3.1.3.27), encoded by COBRAProtein498 [BMD_0750] or COBRAProtein499 [BMD_4965].
- H+ + ATP + L-Lysine + Dianteisopentadecanoylphosphatidylglycerol -> AMP + Diphosphate + Anteisopentadecanoyllysylphophatidylglycerol in the cytoplasm. anteisopentadecanoyl-lysylphosphatidylglycerol synthesis, no gene assigned.
- 1,2-diisohexadecanoyl-sn-glycerol 3-phosphate + CTP <-> Diphosphate + CDP-1,2-diisohexadecanoylglycerol in the cytoplasm. isohexadecanoyl-phosphatidate cytidylyltransferase (EC 2.7.7.41), encoded by COBRAProtein494 [BMD_4147].
- L-Serine + CDP-1,2-diisohexadecanoylglycerol -> H+ + CMP + Diisohexadecanoylphosphatidylserine in the cytoplasm. isohexadecanoyl-CDPdiacylglycerol-serine O-phosphatidyltransferase (EC 2.7.8.8), encoded by COBRAProtein495 [BMD_2572] and COBRAProtein496 [BMD_4575].
- 2 H+ + Diisohexadecanoylphosphatidylserine <-> CO2 + Diisohexadecanoylphosphatidylethanolamine in the cytoplasm. isohexadecanoyl-phosphatidylserine decarboxylase (EC 4.1.1.65), encoded by COBRAProtein497 [BMD_4574].
- sn-Glycerol3-phosphate + CDP-1,2-diisohexadecanoylglycerol <-> CMP + Diisohexadecanoylphosphatidylglycerophosphate in the cytoplasm. isohexadecanoyl-CDPdiacylglycerol:sn-glycerol-3-phosphate 3-phosphatidyltransferase (EC 2.7.8.5), encoded by COBRAProtein502 [BMD_4108].
- H2O + Diisohexadecanoylphosphatidylglycerophosphate -> H+ + Orthophosphate + Diisohexadecanoylphosphatidylglycerol in the cytoplasm. isohexadecanoyl-Phosphatidylglycerophosphate phosphohydrolase (EC 3.1.3.27), encoded by COBRAProtein498 [BMD_0750] or COBRAProtein499 [BMD_4965].
- H+ + ATP + L-Lysine + Diisohexadecanoylphosphatidylglycerol -> AMP + Diphosphate + Isohexadecanoyllysylphophatidylglycerol in the cytoplasm. isohexadecanoyl-lysylphosphatidylglycerol synthesis, no gene assigned.
- 1,2-ditetradecanoyl-sn-glycerol 3-phosphate + CTP <-> Diphosphate + CDP-1,2-ditetradecanoylglycerol in the cytoplasm. CDP-diacylglycerol synthetase (n-C16:0) (EC 2.7.7.41), encoded by COBRAProtein494 [BMD_4147].
- sn-Glycerol3-phosphate + CDP-1,2-ditetradecanoylglycerol <-> CMP + Phosphatidylglycerophosphate ditetradecanoyl in the cytoplasm. phosphatidylglycerol synthase (n-C16:0) (EC 2.7.8.5), encoded by COBRAProtein502 [BMD_4108].
- H2O + Phosphatidylglycerophosphate ditetradecanoyl -> H+ + Orthophosphate + Phosphatidylglycerol ditetradecanoyl in the cytoplasm. phosphatidylglycerol phosphate phosphatase (n-C16:0)|phosphatidylglycerol phosphate phosphatase (periplasm, n-C16:0) (EC 3.1.3.27), encoded by COBRAProtein498 [BMD_0750] or COBRAProtein499 [BMD_4965].
- H+ + ATP + L-Lysine + Phosphatidylglycerol ditetradecanoyl -> AMP + Diphosphate + Myristoyllysylphophatidylglycerol in the cytoplasm. myristoyl-lysylphosphatidylglycerol synthesis, no gene assigned.
- L-Serine + CDP-1,2-ditetradecanoylglycerol -> H+ + CMP + phosphatidylserine ditetradecanoyl in the cytoplasm. phosphatidylserine syntase (n-C16:0) (EC 2.7.8.8), encoded by COBRAProtein495 [BMD_2572] and COBRAProtein496 [BMD_4575].
- 2 H+ + phosphatidylserine ditetradecanoyl <-> CO2 + phosphatidylethanolamine ditetradecanoyl in the cytoplasm. phosphatidylserine decarboxylase (n-C16:0) (EC 4.1.1.65), encoded by COBRAProtein497 [BMD_4574].
- 1,2-dihexadecanoyl-sn-glycerol 3-phosphate + CTP <-> Diphosphate + CDP-1,2-dihexadecanoylglycerol in the cytoplasm. CDP-diacylglycerol synthetase (n-C18:0) (EC 2.7.7.41), encoded by COBRAProtein494 [BMD_4147].
- sn-Glycerol3-phosphate + CDP-1,2-dihexadecanoylglycerol <-> CMP + Phosphatidylglycerophosphate dihexadecanoyl in the cytoplasm. phosphatidylglycerol synthase (n-C18:0) (EC 2.7.8.5), encoded by COBRAProtein502 [BMD_4108].
- H2O + Phosphatidylglycerophosphate dihexadecanoyl -> H+ + Orthophosphate + Phosphatidylglycerol dihexadecanoyl in the cytoplasm. phosphatidylglycerol phosphate phosphatase (n-C18:0)|phosphatidylglycerol phosphate phosphatase (periplasm, n-C18:0) (EC 3.1.3.27), encoded by COBRAProtein498 [BMD_0750] or COBRAProtein499 [BMD_4965].
- H+ + ATP + L-Lysine + Phosphatidylglycerol dihexadecanoyl -> AMP + Diphosphate + Palmitoyllysylphophatidylglycerol in the cytoplasm. palmitoyl-lysylphosphatidylglycerol synthesis, no gene assigned.
- L-Serine + CDP-1,2-dihexadecanoylglycerol -> H+ + CMP + phosphatidylserine dihexadecanoyl in the cytoplasm. phosphatidylserine syntase (n-C18:0) (EC 2.7.8.8), encoded by COBRAProtein495 [BMD_2572] and COBRAProtein496 [BMD_4575].
- 2 H+ + phosphatidylserine dihexadecanoyl <-> CO2 + phosphatidylethanolamine dihexadecanoyl in the cytoplasm. phosphatidylserine decarboxylase (n-C18:0) (EC 4.1.1.65), encoded by COBRAProtein497 [BMD_4574].
- sn-Glycerol3-phosphate + CTP <-> Diphosphate + CDP-glycerol in the cytoplasm. CTP:sn-glycerol-3-phosphate cytidylyltransferase|glycerol-3-phosphate cytidylyltransferase (EC 2.7.7.41), encoded by COBRAProtein494 [BMD_4147].
- H2O + Gly-Met <-> Glycine + L-Methionine in the cytoplasm. aminopeptidase (EC 3.4.11.18), encoded by COBRAProtein219 [BMD_4947] or COBRAProtein218 [BMD_4809] or COBRAProtein215 [BMD_0156] or COBRAProtein216 [BMD_0304] or COBRAProtein217 [BMD_1590].
- H2O + Gly-Phe <-> Glycine + L-Phenylalanine in the cytoplasm. Gly-Phe aminopeptidase (EC 3.4.11.18), encoded by COBRAProtein219 [BMD_4947] or COBRAProtein218 [BMD_4809] or COBRAProtein215 [BMD_0156] or COBRAProtein216 [BMD_0304] or COBRAProtein217 [BMD_1590].
- ATP + Glycine + 5-Phosphoribosylamine <-> H+ + ADP + Orthophosphate + 5-Phosphoribosylglycinamide in the cytoplasm. 5-Phospho-D-ribosylamine:glycine ligase (ADP-forming) (EC 6.3.4.13), encoded by COBRAProtein659 [BMD_0282].
- NAD+ + H2O + Glycine -> Ammonia + NADH + H+ + Glyoxylate in the cytoplasm. alanine dehydrogenase (ald) (EC 1.4.1.1), encoded by COBRAProtein2 [BMD_5199] or COBRAProtein1 [BMD_4773].
- NADH + Glycine -> NAD+ + CO2 + hydrogencyanide in the cytoplasm. hcn_syn, no gene assigned.
- ATP + L-Methionine + tRNA(Met) -> AMP + Diphosphate + L-Methionyl-tRNA(Met) in the cytoplasm. methionyl-tRNA synthetase (EC 6.1.1.10), encoded by COBRAProtein209 [BMD_0055].
- L-Methionyl-tRNA(Met) + 10-Formyltetrahydrofolate -> Tetrahydrofolate + N-Formylmethionyl-tRNA in the cytoplasm. methionyl-tRNA formyltransferase (EC 2.1.2.9), encoded by COBRAProtein1059 [BMD_4226].
- 2 S-Adenosyl-L-methionine + octanoyl-[acyl-carrierprotein] + 2 Sulfurdonor <-> 4 H+ + 2 L-Methionine + 2 5-Deoxyadenosine + Lipoyl-[acp] in the cytoplasm. lipoic acid synthetase (EC 2.8.1.8), encoded by COBRAProtein583 [BMD_4971].
- H+_e [extracellular] + L-Valine_e [extracellular] <-> H+ [cytoplasm] + L-Valine [cytoplasm]. Branched chain amino acid:H+ symporter (valine), encoded by COBRAProtein946 [BMD_2938] and COBRAProtein947 [BMD_2939] and COBRAProtein948 [BMD_2940] and COBRAProtein949 [BMD_2941] and COBRAProtein950 [BMD_2942].
- H+_e [extracellular] + Deoxyadenosine_e [extracellular] <-> H+ [cytoplasm] + Deoxyadenosine [cytoplasm]. Deoxyadenosine transport, encoded by COBRAProtein987 [BMD_3552] or COBRAProtein986 [BMD_2812] or COBRAProtein985 [BMD_0826].
- ATP + Deoxyadenosine -> H+ + ADP + dAMP in the cytoplasm. ATP:deoxyadenosine 5'-phosphotransferase (EC 2.7.1.76), encoded by COBRAProtein674 [BMD_0019].
- H+_e [extracellular] + Xanthine_e [extracellular] <-> H+ [cytoplasm] + Xanthine [cytoplasm]. Xanthine ion-coupled transport, encoded by COBRAProtein975 [BMD_0266] or COBRAProtein977 [BMD_0949] or COBRAProtein978 [BMD_1193] or COBRAProtein979 [BMD_1268] or COBRAProtein982 [BMD_1870] or COBRAProtein980 [BMD_1433] or COBRAProtein981 [BMD_1454] or COBRAProtein983 [BMD_2505] or COBRAProtein984 [BMD_4244].
- Orthophosphate + Xanthosine <-> D-Ribose1-phosphate + Xanthine in the cytoplasm. purine-nucleoside phosphorylase (EC 2.4.2.1), encoded by COBRAProtein550 [BMD_4381] or COBRAProtein549 [BMD_4010].
- D-Ribose5-phosphate <-> D-Ribose1-phosphate in the cytoplasm. phosphoglucomutase (EC 5.4.2.2, 5.4.2.7), encoded by COBRAProtein305 [BMD_4382] or COBRAProtein248 [BMD_1106] or COBRAProtein247 [BMD_0536].
- Orthophosphate + N-Ribosylnicotinamide <-> H+ + D-Ribose1-phosphate + Nicotinamide in the cytoplasm. purine-nucleoside phosphorylase (EC 2.4.2.1), encoded by COBRAProtein550 [BMD_4381] or COBRAProtein549 [BMD_4010].
- H+ + D-Ribose1-phosphate + Nicotinate <-> Orthophosphate + NicotinateD-ribonucleoside in the cytoplasm. purine-nucleoside phosphorylase (EC 2.4.2.1), encoded by COBRAProtein550 [BMD_4381] or COBRAProtein549 [BMD_4010].
- D-Ribose1-phosphate + Hypoxanthine <-> H+ + Orthophosphate + Inosine in the cytoplasm. purine-nucleoside phosphorylase (EC 2.4.2.1), encoded by COBRAProtein550 [BMD_4381] or COBRAProtein549 [BMD_4010].
- H+_e [extracellular] + Inosine_e [extracellular] <-> H+ [cytoplasm] + Inosine [cytoplasm]. Inosine transport, encoded by COBRAProtein987 [BMD_3552] or COBRAProtein986 [BMD_2812] or COBRAProtein985 [BMD_0826].
- Cytosine + D-Ribose1-phosphate -> Orthophosphate + Cytidine in the cytoplasm. pyrimidine-nucleoside phosphorylase (EC 2.4.2.2), encoded by COBRAProtein711 [BMD_2815].
- H2O + H+ + Cytidine -> Ammonia + Uridine in the cytoplasm. cytidine deaminase (EC 3.5.4.5), encoded by COBRAProtein709 [BMD_4535].
- ATP + Uridine -> H+ + ADP + UDP-N-acetylmuramoyl-L-alanyl-D-glutamyl-meso-2,6-diaminopimeloyl-D-alanyl-D-alanine in the cytoplasm. uridine kinase (EC 2.7.1.48), encoded by COBRAProtein705 [BMD_4589].
- GTP + Uridine -> H+ + GDP + UDP-N-acetylmuramoyl-L-alanyl-D-glutamyl-meso-2,6-diaminopimeloyl-D-alanyl-D-alanine in the cytoplasm. uridine kinase (EC 2.7.1.48), encoded by COBRAProtein705 [BMD_4589].
- ITP + Uridine -> H+ + IDP + UDP-N-acetylmuramoyl-L-alanyl-D-glutamyl-meso-2,6-diaminopimeloyl-D-alanyl-D-alanine in the cytoplasm. uridine kinase (EC 2.7.1.48), encoded by COBRAProtein705 [BMD_4589].
- ATP + IDP -> ADP + ITP in the cytoplasm. nucleoside-diphosphate kinase (EC 2.7.4.6), encoded by COBRAProtein677 [BMD_4314].
- ITP + Cytidine -> H+ + CMP + IDP in the cytoplasm. ITP:cytidine 5'-phosphotransferase (EC 2.7.1.48), encoded by COBRAProtein705 [BMD_4589].
- UTP + Uridine -> H+ + UDP + UDP-N-acetylmuramoyl-L-alanyl-D-glutamyl-meso-2,6-diaminopimeloyl-D-alanyl-D-alanine in the cytoplasm. uridine kinase (EC 2.7.1.48), encoded by COBRAProtein705 [BMD_4589].
- Uridine + dCTP -> H+ + UDP-N-acetylmuramoyl-L-alanyl-D-glutamyl-meso-2,6-diaminopimeloyl-D-alanyl-D-alanine + dCDP in the cytoplasm. uridine kinase (EC 2.7.1.48), encoded by COBRAProtein705 [BMD_4589].
- ATP + dCDP <-> ADP + dCTP in the cytoplasm. nucleoside-diphosphate kinase (EC 2.7.4.6), encoded by COBRAProtein677 [BMD_4314].
- Cytidine + dCTP -> H+ + CMP + dCDP in the cytoplasm. uridine kinase (EC 2.7.1.48), encoded by COBRAProtein705 [BMD_4589].
- ATP + dCMP <-> ADP + dCDP in the cytoplasm. cytidylate kinase (EC 2.7.4.25), encoded by COBRAProtein713 [BMD_4332].
- Uridine + dUTP -> H+ + UDP-N-acetylmuramoyl-L-alanyl-D-glutamyl-meso-2,6-diaminopimeloyl-D-alanyl-D-alanine + dUDP in the cytoplasm. uridine kinase (EC 2.7.1.48), encoded by COBRAProtein705 [BMD_4589].
- ATP + dUMP <-> ADP + dUDP in the cytoplasm. dTMP kinase (EC 2.7.4.9), encoded by COBRAProtein717 [BMD_0046].
- ATP + dUDP -> ADP + dUTP in the cytoplasm. nucleoside-diphosphate kinase (EC 2.7.4.6), encoded by COBRAProtein677 [BMD_4314].
- Cytidine + dUTP -> H+ + CMP + dUDP in the cytoplasm. uridine kinase (EC 2.7.1.48), encoded by COBRAProtein705 [BMD_4589].
- H+_e [extracellular] + Uridine_e [extracellular] <-> H+ [cytoplasm] + Uridine [cytoplasm]. Uridine ion-coupled transport, encoded by COBRAProtein987 [BMD_3552] or COBRAProtein986 [BMD_2812] or COBRAProtein985 [BMD_0826].
- ATP + Cytidine -> H+ + ADP + CMP in the cytoplasm. uridine kinase (EC 2.7.1.48), encoded by COBRAProtein705 [BMD_4589].
- GTP + Cytidine -> H+ + CMP + GDP in the cytoplasm. GTP:cytidine 5'-phosphotransferase (EC 2.7.1.48), encoded by COBRAProtein705 [BMD_4589].
- UTP + Cytidine -> H+ + CMP + UDP in the cytoplasm. uridine kinase (EC 2.7.1.48), encoded by COBRAProtein705 [BMD_4589].
- H+_e [extracellular] + Cytidine_e [extracellular] <-> H+ [cytoplasm] + Cytidine [cytoplasm]. Cytidine ion-coupled transport, encoded by COBRAProtein987 [BMD_3552] or COBRAProtein986 [BMD_2812] or COBRAProtein985 [BMD_0826].
- 5-Phospho-alpha-D-ribose1-diphosphate + Xanthine -> Diphosphate + Xanthosine5-phosphate in the cytoplasm. hypoxanthine phosphoribosyltransferase/xanthine phosphoribosyltransferase (EC 2.4.2.8, 2.4.2.22), encoded by COBRAProtein672 [BMD_0088] or COBRAProtein678 [BMD_1432].
- H+_e [extracellular] + Deoxyuridine_e [extracellular] <-> H+ [cytoplasm] + Deoxyuridine [cytoplasm]. deoxyuridine transport in via proton symport, encoded by COBRAProtein987 [BMD_3552] or COBRAProtein986 [BMD_2812] or COBRAProtein985 [BMD_0826].
- ATP + Deoxyuridine -> H+ + ADP + dUMP in the cytoplasm. thymidine kinase (EC 2.7.1.21), encoded by COBRAProtein716 [BMD_5156].
- H+_e [extracellular] + Deoxyinosine_e [extracellular] <-> H+ [cytoplasm] + Deoxyinosine [cytoplasm]. deoxyinosine transport in via proton symport, encoded by COBRAProtein987 [BMD_3552] or COBRAProtein986 [BMD_2812] or COBRAProtein985 [BMD_0826].
- H+_e [extracellular] + Adenosine_e [extracellular] <-> H+ [cytoplasm] + Adenosine [cytoplasm]. adenosine transport, encoded by COBRAProtein987 [BMD_3552] or COBRAProtein986 [BMD_2812] or COBRAProtein985 [BMD_0826].
- ATP + Adenosine <-> H+ + AMP + ADP in the cytoplasm. deoxycytidine kinase (EC 2.7.1.74), encoded by COBRAProtein674 [BMD_0019].
- H+_e [extracellular] + Deoxyguanosine_e [extracellular] <-> H+ [cytoplasm] + Deoxyguanosine [cytoplasm]. deoxyguanosine transport in via proton symport, encoded by COBRAProtein987 [BMD_3552] or COBRAProtein986 [BMD_2812] or COBRAProtein985 [BMD_0826].
- ATP + Deoxyguanosine <-> H+ + ADP + dGMP in the cytoplasm. deoxyguanosine kinase (EC 2.7.1.113), encoded by COBRAProtein685 [BMD_0020].
- H+_e [extracellular] + Deoxycytidine_e [extracellular] <-> H+ [cytoplasm] + Deoxycytidine [cytoplasm]. Deoxycytidine ion-coupled transport, encoded by COBRAProtein987 [BMD_3552] or COBRAProtein986 [BMD_2812] or COBRAProtein985 [BMD_0826].
- ATP + Deoxycytidine <-> H+ + ADP + dCMP in the cytoplasm. deoxycytidine kinase (EC 2.7.1.74), encoded by COBRAProtein674 [BMD_0019].
- H2O + H+ + dCMP -> Ammonia + dUMP in the cytoplasm. dCMP deaminase (EC 3.5.4.12), encoded by COBRAProtein715 [BMD_4562].
- H2O + H+ + Deoxycytidine -> Ammonia + Deoxyuridine in the cytoplasm. cytidine deaminase (EC 3.5.4.5), encoded by COBRAProtein709 [BMD_4535] or COBRAProtein714 [BMD_2813].
- H+_e [extracellular] + Cytosine_e [extracellular] -> H+ [cytoplasm] + Cytosine [cytoplasm]. purine-cytosine permease, encoded by COBRAProtein890 [BMD_3361] or COBRAProtein889 [BMD_2216] or COBRAProtein976 [BMD_0755].
- H+_e [extracellular] + FMN [extracellular] -> H+ [cytoplasm] + FMN [cytoplasm]. FMN permease, encoded by COBRAProtein991 [BMD_4350].
- H+_e [extracellular] + Thiamine_e [extracellular] -> H+ [cytoplasm] + Thiamine [cytoplasm]. Thiamine transport, encoded by COBRAProtein889 [BMD_2216] or COBRAProtein890 [BMD_3361].
- H+_e [extracellular] + Fe3+_e [extracellular] -> H+ [cytoplasm] + Fe3+ [cytoplasm]. FE3+ transport, encoded by COBRAProtein770 [BMD_0873] or COBRAProtein771 [BMD_0874] or COBRAProtein772 [BMD_1507] or COBRAProtein773 [BMD_1508] or COBRAProtein780 [BMD_2963] or COBRAProtein1103 [BMD_4998] or COBRAProtein786 [BMD_4999].
- H+ [cytoplasm] + Shikimate3-phosphate [cytoplasm] <-> H+_e [extracellular] + Shikimate3-phosphate_e [extracellular]. shikimate 3P transport, no gene assigned.
- H+ [cytoplasm] + Stachyose [cytoplasm] <-> H+_e [extracellular] + Stachyose [extracellular]. Tr2, encoded by (COBRAProtein860 [BMD_1425] and COBRAProtein861 [BMD_1426] and COBRAProtein862 [BMD_1427]) or (COBRAProtein863 [BMD_2369] and COBRAProtein864 [BMD_2370] and COBRAProtein865 [BMD_2371]) or (COBRAProtein866 [BMD_2738] and COBRAProtein867 [BMD_2739] and COBRAProtein868 [BMD_2740]) or (COBRAProtein869 [BMD_2829] and COBRAProtein870 [BMD_2830] and COBRAProtein871 [BMD_2831]) or COBRAProtein859 [BMD_0606].
- H+ [cytoplasm] + Salicin_e [cytoplasm] <-> Salicin_e [extracellular] + H+_e [extracellular]. Tr14, encoded by COBRAProtein1117 [BMD_1283].
- H+ [cytoplasm] + Dextrin(n) [cytoplasm] <-> H+_e [extracellular] + Dextrin_e [extracellular]. Tr13, encoded by COBRAProtein728 [BMD_0563] or COBRAProtein1121 [BMD_0906] or COBRAProtein729 [BMD_1428].
- L-Aspartate + 4-Methylthio-2-oxobutanoicacid -> Oxaloacetate + L-Methionine in the cytoplasm. aminotransferase (mtnE, mtnV) (EC 2.6.1.0), encoded by COBRAProtein93 [BMD_1233].
- L-Aspartate + O2 -> H+ + H2O2 + Iminoaspartate in the cytoplasm. L-aspartate oxidase (EC 1.4.3.16), encoded by COBRAProtein11 [BMD_4638].
- H+ + L-Aspartate -> CO2 + beta-Alanine in the cytoplasm. glutamate decarboxylase (gadB)/aspartate 1-decarboxylase (panD) (EC 4.1.1.15, 4.1.1.11), encoded by COBRAProtein12 [BMD_2444] or COBRAProtein558 [BMD_1373].
- L-Aspartate + GTP + IMP -> 2 H+ + Orthophosphate + GDP + N6-(1,2-Dicarboxyethyl)-AMP in the cytoplasm. adenylosuccinate synthase (EC 6.3.4.4), encoded by COBRAProtein673 [BMD_5250].
- N6-(1,2-Dicarboxyethyl)-AMP -> Fumarate + AMP in the cytoplasm. adenylosuccinate lyase (EC 4.3.2.2), encoded by COBRAProtein667 [BMD_0273].
- D-Glucose <-> beta-D-Glucose in the cytoplasm. aldose 1-epimerase (EC 5.1.3.3), encoded by COBRAProtein1077 [BMD_1850].
- thioredoxindithiol + GDP -> H2O + thioredoxindisulfide + dGDP in the cytoplasm. ribonucleoside-diphosphate reductase (EC 1.17.4.1), encoded by COBRAProtein684 [BMD_4872] and COBRAProtein683 [BMD_4871].
- ADP + thioredoxindithiol -> H2O + thioredoxindisulfide + dADP in the cytoplasm. ribonucleoside-diphosphate reductase (EC 1.17.4.1), encoded by COBRAProtein684 [BMD_4872] and COBRAProtein683 [BMD_4871].
- thioredoxindithiol + UDP -> H2O + thioredoxindisulfide + dUDP in the cytoplasm. ribonucleoside-diphosphate reductase (EC 1.17.4.1), encoded by COBRAProtein684 [BMD_4872] and COBRAProtein683 [BMD_4871].
- thioredoxindithiol + CDP -> H2O + thioredoxindisulfide + dCDP in the cytoplasm. ribonucleoside-diphosphate reductase (EC 1.17.4.1), encoded by COBRAProtein684 [BMD_4872] and COBRAProtein683 [BMD_4871].
- H2O + O-Succinyl-L-homoserine -> Ammonia + H+ + Succinate + 2-Oxobutanoate in the cytoplasm. cystathionine gamma-synthase (metB) (EC 2.5.1.48), encoded by COBRAProtein71 [BMD_1878] or COBRAProtein70 [BMD_1396].
- (R)-Methylmalonyl-CoA <-> Succinyl-CoA in the cytoplasm. methylmalonyl-CoA mutase (EC 5.4.99.2), encoded by COBRAProtein119 [BMD_4422] or COBRAProtein118 [BMD_4421].
- 3 H+ + 2-Oxoglutarate + CoA + 2 Oxidizedferredoxin <-> CO2 + Succinyl-CoA + 2 Reducedferredoxin in the cytoplasm. 2-oxoacid oxidoreductase (ferredoxin) (EC 1.2.7.11), encoded by COBRAProtein275 [BMD_4101] and COBRAProtein274 [BMD_4100]. PMID 33959, 193830, 7793982, 8215434.
- 2 Reducedferredoxin + 2-C-Methyl-D-erythritol2,4-cyclodiphosphate -> H2O + 3 H+ + 2 Oxidizedferredoxin + 1-Hydroxy-2-methyl-2-butenyl4-diphosphate in the cytoplasm. (E)-4-hydroxy-3-methylbut-2-en-1-yl-diphosphate:oxidized flavodoxin oxidoreductase (EC 1.17.7.1, 1.17.7.3), encoded by COBRAProtein1006 [BMD_4513].
- NADH + H+ + 1-Hydroxy-2-methyl-2-butenyl4-diphosphate -> NAD+ + H2O + Dimethylallyldiphosphate in the cytoplasm. 4-hydroxy-3-methylbut-2-enyl diphosphate reductase (EC 1.17.7.4), encoded by COBRAProtein1007 [BMD_4523].
- S-Adenosyl-L-methionine + Dethiobiotin + Sulfur -> H+ + L-Methionine + Biotin + 5-Deoxyadenosine in the cytoplasm. biotin synthetase (EC 2.8.1.6), encoded by COBRAProtein582 [BMD_0460].
- ATP + Biotin -> Diphosphate + Biotinyl-5'-AMP in the cytoplasm. biotin---[biotin carboxyl-carrier protein] ligase (EC 6.3.4.15), encoded by COBRAProtein1084 [BMD_1370].
- S-Adenosyl-L-methionine + 2-Phytyl-1,4-naphthoquinone -> H+ + S-Adenosyl-L-homocysteine + Phylloquinone in the cytoplasm. ubiquinone/menaquinone biosynthesis methyltransferase (EC 2.1.1.163), encoded by COBRAProtein651 [BMD_4316].
- 2 S-Adenosyl-L-methionine + 2 Sulfurdonor + ProteinN6-(octanoyl)lysine -> 2 L-Methionine + 2 5-Deoxyadenosine + ProteinN6-(lipoyl)lysine in the cytoplasm. lipoyl synthase (EC 2.8.1.8), encoded by COBRAProtein583 [BMD_4971].
- FAD + Hexanoyl-CoA -> FADH2 + trans-Hex-2-enoyl-CoA in the cytoplasm. acyl-CoA dehydrogenase (EC 1.3.8.7), encoded by COBRAProtein109 [BMD_2315].
- H2O + trans-Hex-2-enoyl-CoA <-> (S)-Hydroxyhexanoyl-CoA in the cytoplasm. enoyl-CoA hydratase (EC 4.2.1.17), encoded by COBRAProtein110 [BMD_4718].
- NAD+ + (S)-Hydroxyhexanoyl-CoA <-> NADH + H+ + 3-Oxohexanoyl-CoA in the cytoplasm. 3-hydroxyacyl-CoA dehydrogenase (EC 1.1.1.35), encoded by COBRAProtein111 [BMD_4992].
- NADH + H+ + trans-Hex-2-enoyl-CoA -> NAD+ + Hexanoyl-CoA in the cytoplasm. acyl-CoA dehydrogenase (hexanoyl-CoA) (EC 1.3.8.7), encoded by COBRAProtein109 [BMD_2315].
- FAD + Decanoyl-CoA -> FADH2 + trans-Dec-2-enoyl-CoA in the cytoplasm. acyl-CoA dehydrogenase (EC 1.3.8.7), encoded by COBRAProtein109 [BMD_2315].
- H2O + trans-Dec-2-enoyl-CoA <-> (S)-Hydroxydecanoyl-CoA in the cytoplasm. enoyl-CoA hydratase (EC 4.2.1.17), encoded by COBRAProtein110 [BMD_4718].
- NADH + H+ + trans-Dec-2-enoyl-CoA -> NAD+ + Decanoyl-CoA in the cytoplasm. acyl-CoA dehydrogenase (decanoyl-CoA) (EC 1.3.8.7), encoded by COBRAProtein109 [BMD_2315].
- FAD + Lauroyl-CoA -> FADH2 + 2-trans-Dodecenoyl-CoA in the cytoplasm. acyl-CoA dehydrogenase (EC 1.3.8.7), encoded by COBRAProtein109 [BMD_2315].
- H2O + 2-trans-Dodecenoyl-CoA <-> (S)-3-Hydroxydodecanoyl-CoA in the cytoplasm. enoyl-CoA hydratase (EC 4.2.1.17), encoded by COBRAProtein110 [BMD_4718].
- NAD+ + (S)-3-Hydroxydodecanoyl-CoA <-> NADH + H+ + 3-Oxododecanoyl-CoA in the cytoplasm. 3-hydroxyacyl-CoA dehydrogenase (EC 1.1.1.35), encoded by COBRAProtein111 [BMD_4992].
- NADH + H+ + 2-trans-Dodecenoyl-CoA -> NAD+ + Lauroyl-CoA in the cytoplasm. acyl-CoA dehydrogenase (dodecanoyl-CoA) (EC 1.3.8.7), encoded by COBRAProtein109 [BMD_2315].
- FAD + tetradecanoyl-CoA(C14:0CoA) -> 4 H+ + FADH2 + trans-Tetradec-2-enoyl-CoA in the cytoplasm. acyl-CoA dehydrogenase (EC 1.3.8.7), encoded by COBRAProtein109 [BMD_2315].
- H2O + trans-Tetradec-2-enoyl-CoA <-> (S)-3-Hydroxytetradecanoyl-CoA in the cytoplasm. enoyl-CoA hydratase (EC 4.2.1.17), encoded by COBRAProtein110 [BMD_4718].
- NAD+ + (S)-3-Hydroxytetradecanoyl-CoA <-> NADH + H+ + 3-Oxotetradecanoyl-CoA in the cytoplasm. 3-hydroxyacyl-CoA dehydrogenase (EC 1.1.1.35), encoded by COBRAProtein111 [BMD_4992]. PMID 126154, 2894831.
- NADH + 5 H+ + trans-Tetradec-2-enoyl-CoA -> NAD+ + tetradecanoyl-CoA(C14:0CoA) in the cytoplasm. acyl-CoA dehydrogenase (tetradecanoyl-CoA) (EC 1.3.8.7), encoded by COBRAProtein109 [BMD_2315].
- sn-Glycerol3-phosphate + tetradecanoyl-CoA(C14:0CoA) -> CoA + 1-tetradecanoyl-sn-glycerol 3-phosphate in the cytoplasm. myristoyl-glycerol-3-phosphate O-acyltransferase (EC 2.3.1.15), encoded by COBRAProtein490 [BMD_2823] or COBRAProtein489 [BMD_2536] or COBRAProtein491 [BMD_4210].
- tetradecanoyl-CoA(C14:0CoA) + 1-tetradecanoyl-sn-glycerol 3-phosphate -> CoA + 1,2-ditetradecanoyl-sn-glycerol 3-phosphate in the cytoplasm. myristoyl-1-acylglycerol-3-phosphate O-acyltransferase (EC 2.3.1.51), encoded by COBRAProtein493 [BMD_4331] or COBRAProtein492 [BMD_2504].
- ATP + 1,2-Diacyl-sn-glycerol ditetradecanoyl <-> ADP + 1,2-ditetradecanoyl-sn-glycerol 3-phosphate in the cytoplasm. diacylglycerol kinase (n-C16:0) (EC 2.7.1.107), encoded by COBRAProtein501 [BMD_0295].
- FAD + Octanoyl-CoA -> FADH2 + trans-Oct-2-enoyl-CoA in the cytoplasm. acyl-CoA dehydrogenase (EC 1.3.8.7), encoded by COBRAProtein109 [BMD_2315].
- H2O + trans-Oct-2-enoyl-CoA <-> (S)-Hydroxyoctanoyl-CoA in the cytoplasm. enoyl-CoA hydratase (EC 4.2.1.17), encoded by COBRAProtein110 [BMD_4718].
- NAD+ + (S)-Hydroxyoctanoyl-CoA <-> NADH + H+ + 3-Oxooctanoyl-CoA in the cytoplasm. 3-hydroxyacyl-CoA dehydrogenase (EC 1.1.1.35), encoded by COBRAProtein111 [BMD_4992].
- NADH + H+ + trans-Oct-2-enoyl-CoA -> NAD+ + 8-Amino-7-oxononanoate in the cytoplasm. acyl-CoA dehydrogenase (octanoyl-CoA) (EC 1.3.8.7), encoded by COBRAProtein109 [BMD_2315].
- H2O + 2-Oxoglutaramate -> Ammonia + 2-Oxoglutarate in the cytoplasm. omega-amidase (EC 3.5.1.3), encoded by COBRAProtein1029 [BMD_1722] or COBRAProtein1028 [BMD_1232].
- H+ + 2-Oxoglutarate + Isochorismate -> CO2 + 2-Succinyl-5-enolpyruvyl-6-hydroxy-3-cyclohexene-1-carboxylate in the cytoplasm. 2-succinyl-5-enolpyruvyl-6-hydroxy-3-cyclohexene-1-carboxylate synthase (EC 2.2.1.9), encoded by COBRAProtein644 [BMD_4877].
- 2-Succinyl-5-enolpyruvyl-6-hydroxy-3-cyclohexene-1-carboxylate -> Pyruvate + (1R,6R)-6-Hydroxy-2-succinylcyclohexa-2,4-diene-1-carboxylate in the cytoplasm. 2-succinyl-6-hydroxy-2,4-cyclohexadiene-1-carboxylate synthase (EC 4.2.99.20), encoded by COBRAProtein645 [BMD_4876].
- (1R,6R)-6-Hydroxy-2-succinylcyclohexa-2,4-diene-1-carboxylate -> H2O + 2-Succinylbenzoate in the cytoplasm. O-succinylbenzoate synthase (EC 4.2.1.113), encoded by COBRAProtein647 [BMD_4873] or COBRAProtein646 [BMD_1072].
- ATP + CoA + 2-Succinylbenzoate -> AMP + Diphosphate + 2-Succinylbenzoyl-CoA in the cytoplasm. O-succinylbenzoic acid-CoA ligase (EC 6.2.1.26), encoded by COBRAProtein648 [BMD_4874].
- H+ + 2-Succinylbenzoyl-CoA <-> H2O + 1,4-Dihydroxy-2-naphthoyl-CoA in the cytoplasm. naphthoate synthase (EC 4.1.3.36), encoded by COBRAProtein649 [BMD_4875].
- H2O + 1,4-Dihydroxy-2-naphthoyl-CoA -> H+ + CoA + 1,4-Dihydroxy-2-naphthoate in the cytoplasm. 1,4-dihydroxy-2-naphthoyl-CoA hydrolase (EC 3.1.2.28), no gene assigned.
- 1,4-Dihydroxy-2-naphthoate + Phytyldiphosphate -> H+ + Diphosphate + CO2 + 2-Phytyl-1,4-naphthoquinone in the cytoplasm. 1,4-dihydroxy-2-naphthoate octaprenyltransferase (EC 2.5.1.0), encoded by COBRAProtein650 [BMD_2219]. PMID 9660189, 12195810.
- NAD+ + 2-Oxoglutarate + CoA -> NADH + CO2 + Succinyl-CoA in the cytoplasm. 2-oxoglutarate dehydrogenase, encoded by (COBRAProtein43 [BMD_2386] or COBRAProtein44 [BMD_4351]) and COBRAProtein273 [BMD_2925] and COBRAProtein272 [BMD_2926].
- Thiosulfate + Cyanideion -> Sulfite + Thiocyanate in the cytoplasm. thiosulfate sulfurtransferase (EC 2.8.1.1), encoded by COBRAProtein68 [BMD_1928].
- L-Serine + CDP-1,2-dioctadecanoylglycerol -> H+ + CMP + phosphatidylserine dioctadecanoyl in the cytoplasm. phosphatidylserine syntase (n-C18:0) (EC 2.7.8.8), encoded by COBRAProtein495 [BMD_2572] and COBRAProtein496 [BMD_4575].
- 2 H+ + phosphatidylserine dioctadecanoyl <-> CO2 + phosphatidylethanolamine dioctadecanoyl in the cytoplasm. phosphatidylserine syntase (n-C14:0) (EC 2.7.8.8), encoded by COBRAProtein495 [BMD_2572] and COBRAProtein496 [BMD_4575].
- FAD + palmitoyl-CoA(n-C16:0CoA) -> FADH2 + trans-Hexadec-2-enoyl-CoA in the cytoplasm. Palmitoyl-CoA:oxygen 2-oxidoreductase (EC 1.3.8.7), encoded by COBRAProtein109 [BMD_2315].
- H2O + trans-Hexadec-2-enoyl-CoA <-> (S)-3-Hydroxyhexadecanoyl-CoA in the cytoplasm. enoyl-CoA hydratase (EC 4.2.1.17), encoded by COBRAProtein110 [BMD_4718].
- NAD+ + (S)-3-Hydroxyhexadecanoyl-CoA <-> NADH + H+ + 3-Oxopalmitoyl-CoA in the cytoplasm. 3-hydroxyacyl-CoA dehydrogenase (EC 1.1.1.35), encoded by COBRAProtein111 [BMD_4992]. PMID 126154, 6768707.
- NADH + H+ + trans-Hexadec-2-enoyl-CoA -> NAD+ + palmitoyl-CoA(n-C16:0CoA) in the cytoplasm. palmitoyl-CoA:electron-transfer flavoprotein 2,3-oxidoreductase (EC 1.3.8.7), encoded by COBRAProtein109 [BMD_2315].
- sn-Glycerol3-phosphate + palmitoyl-CoA(n-C16:0CoA) -> CoA + 1-hexadecanoyl-sn-glycerol 3-phosphate in the cytoplasm. palmitoyl-glycerol-3-phosphate O-acyltransferase (EC 2.3.1.15), encoded by COBRAProtein490 [BMD_2823] or COBRAProtein489 [BMD_2536] or COBRAProtein491 [BMD_4210].
- palmitoyl-CoA(n-C16:0CoA) + 1-hexadecanoyl-sn-glycerol 3-phosphate -> CoA + 1,2-dihexadecanoyl-sn-glycerol 3-phosphate in the cytoplasm. palmitoyl-1-acylglycerol-3-phosphate O-acyltransferase (EC 2.3.1.51), encoded by COBRAProtein493 [BMD_4331] or COBRAProtein492 [BMD_2504].
- ATP + 1,2-Diacyl-sn-glycerol dihexadecanoyl <-> ADP + 1,2-dihexadecanoyl-sn-glycerol 3-phosphate in the cytoplasm. diacylglycerol kinase (n-C18:0) (EC 2.7.1.107), encoded by COBRAProtein501 [BMD_0295].
- sn-Glycerol3-phosphate + fa6coa -> CoA + 1-isohexadecanoyl-sn-glycerol 3-phosphate in the cytoplasm. isohexadecanoyl-glycerol-3-phosphate O-acyltransferase (EC 2.3.1.15), encoded by COBRAProtein490 [BMD_2823] or COBRAProtein489 [BMD_2536] or COBRAProtein491 [BMD_4210].
- fa6coa + 1-isohexadecanoyl-sn-glycerol 3-phosphate -> CoA + 1,2-diisohexadecanoyl-sn-glycerol 3-phosphate in the cytoplasm. isohexadecanoyl-1-acylglycerol-3-phosphate O-acyltransferase (EC 2.3.1.51), encoded by COBRAProtein493 [BMD_4331] or COBRAProtein492 [BMD_2504].
- ATP + 1,2-Diisohexadecanoyl-sn-glycerol <-> ADP + 1,2-diisohexadecanoyl-sn-glycerol 3-phosphate in the cytoplasm. isohexadecanoyl-Diacylglycerol kinase (EC 2.7.1.107), encoded by COBRAProtein501 [BMD_0295].
- sn-Glycerol3-phosphate + fa1coa -> CoA + 1-isotetradecanoyl-sn-glycerol 3-phosphate in the cytoplasm. isotetradecanoyl-glycerol-3-phosphate O-acyltransferase (EC 2.3.1.15), encoded by COBRAProtein490 [BMD_2823] or COBRAProtein489 [BMD_2536] or COBRAProtein491 [BMD_4210].
- fa1coa + 1-isotetradecanoyl-sn-glycerol 3-phosphate -> CoA + 1,2-diisotetradecanoyl-sn-glycerol 3-phosphate in the cytoplasm. isotetradecanoyl-1-acylglycerol-3-phosphate O-acyltransferase (EC 2.3.1.51), encoded by COBRAProtein493 [BMD_4331] or COBRAProtein492 [BMD_2504].
- ATP + 1,2-Diisotetradecanoyl-sn-glycerol <-> ADP + 1,2-diisotetradecanoyl-sn-glycerol 3-phosphate in the cytoplasm. isotetradecanoyl-Diacylglycerol kinase (EC 2.7.1.107), encoded by COBRAProtein501 [BMD_0295].
- sn-Glycerol3-phosphate + fa11coa -> CoA + 1-isoheptadecanoyl-sn-glycerol 3-phosphate in the cytoplasm. isoheptadecanoyl-glycerol-3-phosphate O-acyltransferase (EC 2.3.1.15), encoded by COBRAProtein490 [BMD_2823] or COBRAProtein489 [BMD_2536] or COBRAProtein491 [BMD_4210].
- fa11coa + 1-isoheptadecanoyl-sn-glycerol 3-phosphate -> CoA + 1,2-diisoheptadecanoyl-sn-glycerol 3-phosphate in the cytoplasm. isoheptadecanoyl-1-acylglycerol-3-phosphate O-acyltransferase (EC 2.3.1.51), encoded by COBRAProtein493 [BMD_4331] or COBRAProtein492 [BMD_2504].
- ATP + 1,2-Diisoheptadecanoyl-sn-glycerol <-> ADP + 1,2-diisoheptadecanoyl-sn-glycerol 3-phosphate in the cytoplasm. isoheptadecanoyl-Diacylglycerol kinase (EC 2.7.1.107), encoded by COBRAProtein501 [BMD_0295].
- sn-Glycerol3-phosphate + fa3coa -> CoA + 1-isopentadecanoyl-sn-glycerol 3-phosphate in the cytoplasm. isopentadecanoyl-glycerol-3-phosphate O-acyltransferase (EC 2.3.1.15), encoded by COBRAProtein490 [BMD_2823] or COBRAProtein489 [BMD_2536] or COBRAProtein491 [BMD_4210].
- fa3coa + 1-isopentadecanoyl-sn-glycerol 3-phosphate -> CoA + 1,2-diisopentadecanoyl-sn-glycerol 3-phosphate in the cytoplasm. isopentadecanoyl-1-acylglycerol-3-phosphate O-acyltransferase (EC 2.3.1.51), encoded by COBRAProtein493 [BMD_4331] or COBRAProtein492 [BMD_2504].
- ATP + 1,2-Diisopentadecanoyl-sn-glycerol <-> ADP + 1,2-diisopentadecanoyl-sn-glycerol 3-phosphate in the cytoplasm. isopentadecanoyl-Diacylglycerol kinase (EC 2.7.1.107), encoded by COBRAProtein501 [BMD_0295].
- sn-Glycerol3-phosphate + fa12coa -> CoA + 1-anteisoheptadecanoyl-sn-glycerol 3-phosphate in the cytoplasm. anteisoheptadecanoyl-glycerol-3-phosphate O-acyltransferase (EC 2.3.1.15), encoded by COBRAProtein490 [BMD_2823] or COBRAProtein489 [BMD_2536] or COBRAProtein491 [BMD_4210].
- fa12coa + 1-anteisoheptadecanoyl-sn-glycerol 3-phosphate -> CoA + 1,2-dianteisoheptadecanoyl-sn-glycerol 3-phosphate in the cytoplasm. anteisoheptadecanoyl-1-acylglycerol-3-phosphate O-acyltransferase (EC 2.3.1.51), encoded by COBRAProtein493 [BMD_4331] or COBRAProtein492 [BMD_2504].
- ATP + 1,2-Dianteisoheptadecanoyl-sn-glycerol <-> ADP + 1,2-dianteisoheptadecanoyl-sn-glycerol 3-phosphate in the cytoplasm. anteisoheptadecanoyl-Diacylglycerol kinase (EC 2.7.1.107), encoded by COBRAProtein501 [BMD_0295].
- sn-Glycerol3-phosphate + fa4coa -> CoA + 1-anteisopentadecanoyl-sn-glycerol 3-phosphate in the cytoplasm. anteisopentadecanoyl-glycerol-3-phosphate O-acyltransferase (EC 2.3.1.15), encoded by COBRAProtein490 [BMD_2823] or COBRAProtein489 [BMD_2536] or COBRAProtein491 [BMD_4210].
- fa4coa + 1-anteisopentadecanoyl-sn-glycerol 3-phosphate -> CoA + 1,2-dianteisopentadecanoyl-sn-glycerol 3-phosphate in the cytoplasm. anteisopentadecanoyl-1-acylglycerol-3-phosphate O-acyltransferase (EC 2.3.1.51), encoded by COBRAProtein493 [BMD_4331] or COBRAProtein492 [BMD_2504].
- ATP + 1,2-Dianteisopentadecanoyl-sn-glycerol <-> ADP + 1,2-dianteisopentadecanoyl-sn-glycerol 3-phosphate in the cytoplasm. anteisopentadecanoyl-Diacylglycerol kinase (EC 2.7.1.107), encoded by COBRAProtein501 [BMD_0295].
- H+ + NADPH + 4-methyl-3-oxo-pentanoyl-ACP <-> NADP+ + 4-methyl-3-hydroxy-pentanoyl-ACP in the cytoplasm. 4-methyl-trans-pent-2-enoyl-ACP:NADP+ oxidoreductase (A-specific) (EC 1.1.1.0), encoded by COBRAProtein1086 [BMD_4207].
- 4-methyl-3-hydroxy-pentanoyl-ACP <-> H2O + 4-methyl-trans-pent-2-enoyl-ACP in the cytoplasm. 4-methyl-pentanoyl-ACP:malonyl-[acyl-carrier-protein] C-acyltransferase (decarboxylating) (EC 4.2.1.0), encoded by COBRAProtein1087 [BMD_2007].